# Cardiolipin Biosynthesis CL(22:5(4Z,7Z,10Z,13Z,16Z)/18:4(6Z,9Z,12Z,15Z)/20:5(5Z,8Z,11Z,14Z,17Z)/18:2(9Z,12Z)) (SMP0244774)

Organism: Homo sapiens
Category: Metabolite Pathway / Metabolic

## Summary
Cardiolipin (CL) is an important component of the inner mitochondrial membrane where it constitutes about 20% of the total lipid composition. It is essential for the optimal function of numerous enzymes that are involved in mitochondrial energy metabolism (Wikipedia). Cardiolipin biosynthesis occurs mainly in the mitochondria, but there also exists an alternative synthesis route for CDP-diacylglycerol that takes place in the endoplasmic reticulum. This second route may supplement this pathway. All membrane-localized enzymes are coloured dark green in the image. First, dihydroxyacetone phosphate (or glycerone phosphate) from glycolysis is used by the cytosolic enzyme glycerol-3-phosphate dehydrogenase [NAD(+)] to synthesize sn-glycerol 3-phosphate. Second, the mitochondrial outer membrane enzyme glycerol-3-phosphate acyltransferase esterifies an acyl-group to the sn-1 position of sn-glycerol 3-phosphate to form 1-acyl-sn-glycerol 3-phosphate (lysophosphatidic acid or LPA). Third, the enzyme 1-acyl-sn-glycerol-3-phosphate acyltransferase converts LPA into phosphatidic acid (PA or 1,2-diacyl-sn-glycerol 3-phosphate) by esterifying an acyl-group to the sn-2 position of the glycerol backbone. PA is then transferred to the inner mitochondrial membrane to continue cardiolipin synthesis. Fourth, magnesium-dependent phosphatidate cytidylyltransferase catalyzes the conversion of PA into CDP-diacylglycerol. Fifth, CDP-diacylglycerol--glycerol-3-phosphate 3-phosphatidyltransferase synthesizes phosphatidylglycerophosphate (PGP). Sixth, phosphatidylglycerophosphatase and protein-tyrosine phosphatase dephosphorylates PGP to form phosphatidylglycerol (PG). Last, cardiolipin synthase catalyzes the synthesis of cardiolipin by transferring a phosphatidyl group from a second CDP-diacylglycerol to PG. It requires a divalent metal cation cofactor.

## Reactions among these elements
1. Dihydroxyacetone phosphate + NADH => Glycerol 3-phosphate + NAD; catalyst: Glycerol-3-phosphate dehydrogenase [NAD(+)], cytoplasmic (GPD1)
2. Osbondoyl-CoA + Glycerol 3-phosphate => Coenzyme A + LysoPA(22:5(4Z,7Z,10Z,13Z,16Z)/0:0); catalyst: Glycerol-3-phosphate acyltransferase (GPAM)

## Proteins
Glycerol-3-phosphate dehydrogenase [NAD(+)], cytoplasmic (GPD1, P21695); 1-Acyl-sn-glycerol-3-phosphate acyltransferase epsilon (AGPAT5, Q9NUQ2); Phosphatidate cytidylyltransferase 2 (CDS2, O95674); CDP-diacylglycerol--glycerol-3-phosphate 3-phosphatidyltransferase, mitochondrial (PGS1, Q32NB8); Phosphatidylglycerophosphatase and protein-tyrosine phosphatase 1 (PTPMT1, Q8WUK0); Cardiolipin synthase (CRLS1, Q9UJA2); Glycerol-3-phosphate acyltransferase

## Genes in the diagram
GPAM

## Metabolites
Coenzyme A; Cytidine monophosphate; Cytidine triphosphate; Dihydroxyacetone phosphate; Glycerol 3-phosphate; Hydrogen Ion; LysoPA(22:5(4Z,7Z,10Z,13Z,16Z)/0:0); NAD; NADH; Osbondoyl-CoA; PA(22:5(4Z,7Z,10Z,13Z,16Z)/18:4(6Z,9Z,12Z,15Z)); PG(16:0/16:0); Phosphate; Pyrophosphate; Stearidonoyl-CoA; Water

## References
PMID 16678169, PMID 21173190, PMID 22409430, PMID 16460752, PMID 24549054, PMID 7772607, PMID 14702039, PMID 17974005